Cardiolipin Biosynthesis CL(i-14:0/a-17:0/a-13:0/a-15:0) (SMP0061484, PW062436)

Organism: Homo sapiens
Category: Disease

Summary:
Cardiolipin (CL) is an important component of the inner mitochondrial membrane where it constitutes about 20% of the total lipid composition. It is essential for the optimal function of numerous enzymes that are involved in mitochondrial energy metabolism. (Wikipedia) Cardiolipin biosynthesis occurs mainly in the mitochondria, but there also exists an alternative synthesis route for CDP-diacylglycerol that takes place in the endoplasmic reticulum. This second route may supplement this pathway. All membrane-localized enzymes are coloured dark green in the image. First, dihydroxyacetone phosphate (or glycerone phosphate) from glycolysis is used by the cytosolic enzyme glycerol-3-phosphate dehydrogenase [NAD(+)] to synthesize sn-glycerol 3-phosphate. Second, the mitochondrial outer membrane enzyme glycerol-3-phosphate acyltransferase esterifies an acyl-group to the sn-1 position of sn-glycerol 3-phosphate to form 1-acyl-sn-glycerol 3-phosphate (lysophosphatidic acid or LPA). Third, the enzyme 1-acyl-sn-glycerol-3-phosphate acyltransferase converts LPA into phosphatidic acid (PA or 1,2-diacyl-sn-glycerol 3-phosphate) by esterifying an acyl-group to the sn-2 position of the glycerol backbone. PA is then transferred to the inner mitochondrial membrane to continue cardiolipin synthesis. Fourth, magnesium-dependent phosphatidate cytidylyltransferase catalyzes the conversion of PA into CDP-diacylglycerol. Fifth, CDP-diacylglycerol--glycerol-3-phosphate 3-phosphatidyltransferase synthesizes phosphatidylglycerophosphate (PGP). Sixth, phosphatidylglycerophosphatase and protein-tyrosine phosphatase dephosphorylates PGP to form phosphatidylglycerol (PG). Last, cardiolipin synthase catalyzes the synthesis of cardiolipin by transferring a phosphatidyl group from a second CDP-diacylglycerol to PG. It requires a divalent metal cation cofactor. Newly synthesized cardiolipins undergo remodeling, a process carried out by the enzyme tafazzin. A mutated tafazzin gene disrupts this post-synthetic remodeling and causes Barth syndrome (BTHS), an X-linked human disease (PMID: 16973164). BTHS patients seem to lack acyl specificity and consequently, many potential cardiolipin species can exist (PMID: 16226238).

Reactions:
1. NADH + Dihydroxyacetone phosphate + Hydrogen Ion => NAD + Glycerol 3-phosphate; enzyme: Glycerol-3-phosphate dehydrogenase [NAD(+)], cytoplasmic (GPD1)
2. Isotetradecanoyl-CoA + Glycerol 3-phosphate => Coenzyme A + LPA(i-14:0/0:0); enzyme: Glycerol-3-phosphate acyltransferase 1, mitochondrial (GPAM)
3. LPA(i-14:0/0:0) + Anteisoheptadecanoyl-CoA => Coenzyme A + PA(i-14:0/a-17:0); enzyme: 1-acyl-sn-glycerol-3-phosphate acyltransferase epsilon (AGPAT5)
4. PA(i-14:0/a-17:0) + Cytidine triphosphate => CDP-DG(i-14:0/a-17:0) + Pyrophosphate; enzyme: Phosphatidate cytidylyltransferase 2 (CDS2); EC 2.7.7.41
5. CDP-DG(i-14:0/a-17:0) + Glycerol 3-phosphate => Cytidine monophosphate + PGP(i-14:0/a-17:0); enzyme: CDP-diacylglycerol--glycerol-3-phosphate 3-phosphatidyltransferase, mitochondrial (PGS1); EC 2.7.8.5
6. Water + PGP(i-14:0/a-17:0) => PG(i-14:0/a-17:0) + Phosphate; enzyme: Phosphatidylglycerophosphatase and protein-tyrosine phosphatase 1 (PTPMT1)
7. PG(i-14:0/a-17:0) + CDP-DG(a-13:0/a-15:0) => Cytidine monophosphate + CL(i-14:0/a-17:0/a-13:0/a-15:0); enzyme: Cardiolipin synthase (CRLS1)

Linked pathways:
Glycolysis via Dihydroxyacetone phosphate

Proteins:
Phosphatidate cytidylyltransferase 2 (CDS2, O95674); Cardiolipin synthase (CRLS1, Q9UJA2); CDP-diacylglycerol--glycerol-3-phosphate 3-phosphatidyltransferase, mitochondrial (PGS1, Q32NB8); Glycerol-3-phosphate acyltransferase 1, mitochondrial (GPAM, Q9HCL2); Glycerol-3-phosphate dehydrogenase [NAD(+)], cytoplasmic (GPD1, P21695); Phosphatidylglycerophosphatase and protein-tyrosine phosphatase 1 (PTPMT1, Q8WUK0); 1-acyl-sn-glycerol-3-phosphate acyltransferase epsilon (AGPAT5, Q9NUQ2)

Metabolites:
Anteisoheptadecanoyl-CoA; CDP-DG(a-13:0/a-15:0); CDP-DG(i-14:0/a-17:0); CL(i-14:0/a-17:0/a-13:0/a-15:0); Coenzyme A; Cytidine monophosphate; Cytidine triphosphate; Dihydroxyacetone phosphate; Glycerol 3-phosphate; Hydrogen Ion; Isotetradecanoyl-CoA; LPA(i-14:0/0:0); NAD; NADH; PA(i-14:0/a-17:0); PG(i-14:0/a-17:0); PGP(i-14:0/a-17:0); Phosphate; Pyrophosphate; Water

References:
PMID 16678169, PMID 21173190, PMID 22409430, PMID 18238778, PMID 16460752, PMID 24549054, PMID 7772607, PMID 14702039, PMID 17974005